mannoseanaerobicNO3 (SBRG/MetPath): Cofactor and Prosthetic Group Biosynthesis (part 1 of 2)
Organism: Escherichia coli str. K-12 substr. MG1655
219 reactions and 179 genes.

1. Acyl-carrier protein synthase (ACPS1), EC 2.7.8.7
   Apoprotein + CoA → Acyl carrier protein + H+ + Adenosine 3',5'-bisphosphate  (cytosol)
   Genes: acpT [b3475] or acpS [b2563]

2. 4-amino-4-deoxychorismate synthase (ADCS), EC 2.6.1.85
   Chorismate + L-Glutamine → 4-amino-4-deoxychorismate + L-Glutamate  (cytosol)
   Genes: pabA [b3360] and pabB [b1812]

3. 4-aminobenzoate synthase (ADCL), EC 4.1.3.38
   4-amino-4-deoxychorismate → 4-Aminobenzoate + H+ + Pyruvate  (cytosol)
   Genes: pabC [b1096]

4. Dihydropteroate synthase (DHPS2), EC 2.5.1.15
   4-Aminobenzoate + 6-hydroxymethyl-dihydropterin pyrophosphate → Dihydropteroate + Diphosphate  (cytosol)
   Genes: folP [b3177]

5. Dihydrofolate synthase (DHFS), EC 6.3.2.12, 6.3.2.17
   ATP + Dihydropteroate + L-Glutamate → ADP + 7,8-Dihydrofolate + H+ + Phosphate  (cytosol)
   Genes: folC [b2315]

6. Dihydrofolate reductase (DHFR), EC 1.5.1.3
   7,8-Dihydrofolate + H+ + NADPH ⇌ NADP+ + 5,6,7,8-Tetrahydrofolate  (cytosol)
   Genes: folM [b1606] or folA [b0048]

7. 1-deoxy-D-xylulose 5-phosphate synthase (DXPS), EC 2.2.1.7
   Glyceraldehyde 3-phosphate + H+ + Pyruvate → CO2 + 1-deoxy-D-xylulose 5-phosphate  (cytosol)
   Genes: dxs [b0420]

8. 1-deoxy-D-xylulose reductoisomerase (DXPRIi), EC 1.1.1.267
   1-deoxy-D-xylulose 5-phosphate + H+ + NADPH → 2-C-methyl-D-erythritol 4-phosphate + NADP+  (cytosol)
   Genes: dxr [b0173]

9. 2-C-methyl-D-erythritol 4-phosphate cytidylyltransferase (MEPCT), EC 2.7.7.60
   2-C-methyl-D-erythritol 4-phosphate + CTP + H+ → 4-(cytidine 5'-diphospho)-2-C-methyl-D-erythritol + Diphosphate  (cytosol)
   Genes: ispD [b2747]

10. 4-(cytidine 5'-diphospho)-2-C-methyl-D-erythritol kinase (CDPMEK), EC 2.7.1.148
   4-(cytidine 5'-diphospho)-2-C-methyl-D-erythritol + ATP → 2-phospho-4-(cytidine 5'-diphospho)-2-C-methyl-D-erythritol + ADP + H+  (cytosol)
   Genes: ispE [b1208]

11. 2-C-methyl-D-erythritol 2,4-cyclodiphosphate synthase (MECDPS), EC 4.6.1.12
   2-phospho-4-(cytidine 5'-diphospho)-2-C-methyl-D-erythritol → 2-C-methyl-D-erythritol 2,4-cyclodiphosphate + CMP  (cytosol)
   Genes: ispF [b2746]

12. 2C-methyl-D-erythritol 2,4 cyclodiphosphate dehydratase (MECDPDH5)
   2-C-methyl-D-erythritol 2,4-cyclodiphosphate + 2 Flavodoxin reduced + H+ → 2 Flavodoxin semi oxidized + 1-hydroxy-2-methyl-2-(E)-butenyl 4-diphosphate + H2O  (cytosol)
   Genes: (fldB [b2895] and ispG [b2515]) or (fldA [b0684] and ispG [b2515])

13. 1-hydroxy-2-methyl-2-(E)-butenyl 4-diphosphate reductase (dmpp) (DMPPS), EC 1.17.1.2
   H+ + 1-hydroxy-2-methyl-2-(E)-butenyl 4-diphosphate + NADH → Dimethylallyl diphosphate + H2O + NAD+  (cytosol)
   Genes: ispH [b0029]

14. Dimethylallyltranstransferase (DMATT), EC 2.5.1.1
   Dimethylallyl diphosphate + Isopentenyl diphosphate → Geranyl diphosphate + Diphosphate  (cytosol)
   Genes: ispA [b0421]

15. Geranyltranstransferase (GRTT), EC 2.5.1.10
   Geranyl diphosphate + Isopentenyl diphosphate → Farnesyl diphosphate + Diphosphate  (cytosol)
   Genes: ispA [b0421]

16. Heme O synthase (HEMEOS), EC 2.5.1.-
   Farnesyl diphosphate + H2O + Protoheme → Heme O + Diphosphate  (cytosol)
   Genes: cyoE [b0428]

17. Octaprenyl pyrophosphate synthase (OCTDPS), EC 2.5.1.90
   Farnesyl diphosphate + 5 Isopentenyl diphosphate → All-trans-Octaprenyl diphosphate + 5 Diphosphate  (cytosol)
   Genes: ispB [b3187]

18. 1,4-dihydroxy-2-naphthoate octaprenyltransferase (DHNAOT4), EC 2.5.1.74
   1,4-Dihydroxy-2-naphthoate + H+ + All-trans-Octaprenyl diphosphate → 2-Demethylmenaquinol 8 + CO2 + Diphosphate  (cytosol)
   Genes: menA [b3930]

19. S-adenosylmethione:2-demthylmenaquinole methyltransferase (menaquinone 8) (AMMQLT8), EC 2.1.1.163
   2-Demethylmenaquinol 8 + S-Adenosyl-L-methionine → S-Adenosyl-L-homocysteine + H+ + Menaquinol 8  (cytosol)
   Genes: ubiE [b3833]

20. Hydroxybenzoate octaprenyltransferase (HBZOPT), EC 2.5.1.39
   4-Hydroxybenzoate + All-trans-Octaprenyl diphosphate → 3-Octaprenyl-4-hydroxybenzoate + Diphosphate  (cytosol)
   Genes: ubiA [b4040]

21. Octaprenyl-hydroxybenzoate decarboxylase (OPHBDC), EC 4.1.1.98
   3-Octaprenyl-4-hydroxybenzoate + H+ → 2-Octaprenylphenol + CO2  (cytosol)
   Genes: ubiD [b3843] and ubiX [b2311]

22. 2-Octaprenylphenol hydroxylase (OPHHX)
   2-Octaprenylphenol + 0.5 O2 → 2-Octaprenyl-6-hydroxyphenol  (cytosol)
   Genes: ubiB [b3835]

23. 2-octaprenyl-6-hydroxyphenol methylase (OHPHM), EC 2.1.1.222
   2-Octaprenyl-6-hydroxyphenol + S-Adenosyl-L-methionine → 2-Octaprenyl-6-methoxyphenol + S-Adenosyl-L-homocysteine + H+  (cytosol)
   Genes: ubiG [b2232]

24. 2-octaprenyl-6-methoxyphenol hydroxylase (OMPHHX)
   2-Octaprenyl-6-methoxyphenol + 0.5 O2 → 2-Octaprenyl-6-methoxy-1,4-benzoquinol  (cytosol)
   Genes: ubiH [b2907]

25. 2-Octaprenyl-6-methoxy-benzoquinol methylase (OMBZLM), EC 2.1.1.201
   2-Octaprenyl-6-methoxy-1,4-benzoquinol + S-Adenosyl-L-methionine → 2-Octaprenyl-3-methyl-6-methoxy- 1,4-benzoquinol + S-Adenosyl-L-homocysteine + H+  (cytosol)
   Genes: ubiE [b3833]

26. 2-Octaprenyl-3-methyl-6-methoxy-1,4-benzoquinol hydroxylase (OMMBLHX)
   2-Octaprenyl-3-methyl-6-methoxy- 1,4-benzoquinol + 0.5 O2 → 2-Octaprenyl-3-methyl-5-hydroxy-6-methoxy-1,4-benzoquinol  (cytosol)
   Genes: ubiF [b0662]

27. 3-Dimethylubiquinonol 3-methyltransferase (DMQMT), EC 2.1.1.64
   2-Octaprenyl-3-methyl-5-hydroxy-6-methoxy-1,4-benzoquinol + S-Adenosyl-L-methionine → S-Adenosyl-L-homocysteine + H+ + Ubiquinol-8  (cytosol)
   Genes: ubiG [b2232]

28. 2-Octaprenyl-3-methyl-6-methoxy-1,4-benzoquinol hydroxylase (anaerobic) (OMMBLHX3)
   2-Octaprenyl-3-methyl-6-methoxy- 1,4-benzoquinol + 2 ATP + 3 H2O + NAD+ → 2-Octaprenyl-3-methyl-5-hydroxy-6-methoxy-1,4-benzoquinol + 2 ADP + 3 H+ + NADH + 2 Phosphate  (cytosol)

29. 2-octaprenyl-6-methoxyphenol hydroxylase (anaerobic) (OMPHHX3)
   2-Octaprenyl-6-methoxyphenol + 2 ATP + 3 H2O + NAD+ → 2-Octaprenyl-6-methoxy-1,4-benzoquinol + 2 ADP + 3 H+ + NADH + 2 Phosphate  (cytosol)

30. 2-Octaprenylphenol hydroxylase (anaerobic) (OPHHX3)
   2-Octaprenylphenol + 2 ATP + 3 H2O + NAD+ → 2-Octaprenyl-6-hydroxyphenol + 2 ADP + 3 H+ + NADH + 2 Phosphate  (cytosol)

31. Undecaprenyl diphosphate synthase (UDCPDPS), EC 2.5.1, 2.5.1.31, 2.5.1.
   Farnesyl diphosphate + 8 Isopentenyl diphosphate → 8 Diphosphate + Undecaprenyl diphosphate  (cytosol)
   Genes: ispU [b0174]

32. Isopentenyl-diphosphate D-isomerase (IPDDI), EC 5.3.3.2
   Isopentenyl diphosphate ⇌ Dimethylallyl diphosphate  (cytosol)
   Genes: idi [b2889]

33. 1-hydroxy-2-methyl-2-(E)-butenyl 4-diphosphate reductase (ipdp) (IPDPS), EC 1.17.1.2
   H+ + 1-hydroxy-2-methyl-2-(E)-butenyl 4-diphosphate + NADH → H2O + Isopentenyl diphosphate + NAD+  (cytosol)
   Genes: ispH [b0029]

34. Pyridoxine 5'-phosphate synthase (PDX5PS)
   1-deoxy-D-xylulose 5-phosphate + NAD+ + O-Phospho-4-hydroxy-L-threonine → CO2 + H+ + 2 H2O + NADH + Pyridoxine 5'-phosphate + Phosphate  (cytosol)
   Genes: pdxA [b0052] and pdxJ [b2564]

35. Pyridoxine 5'-phosphate oxidase (anaerboic (PDX5PO2)
   NAD+ + Pyridoxine 5'-phosphate → H+ + NADH + Pyridoxal 5'-phosphate  (cytosol)

36. D-alanine transaminase (ALATA_D2)
   D-Alanine + Pyridoxal 5'-phosphate → Pyridoxamine 5'-phosphate + Pyruvate  (cytosol)
   Genes: glyA [b2551] or ltaE [b0870]

37. Hypothetical enyme (HYPOE), EC 3.1.3.74
   H2O + Pyridoxamine 5'-phosphate → Phosphate + Pyridoxamine  (cytosol)

38. Pyridoxamine kinase (PYDAMK), EC 2.7.1.35
   ATP + Pyridoxamine → ADP + H+ + Pyridoxamine 5'-phosphate  (cytosol)
   Genes: pdxK [b2418]

39. Pyridoxamine 5'-phosphate oxidase (PYAM5PO), EC 1.4.3.5
   H2O + O2 + Pyridoxamine 5'-phosphate → Hydrogen peroxide + Ammonium + Pyridoxal 5'-phosphate  (cytosol)
   Genes: pdxH [b1638]

40. Alanine transaminase (ALATA_L2)
   L-Alanine + Pyridoxal 5'-phosphate → Pyridoxamine 5'-phosphate + Pyruvate  (cytosol)
   Genes: ltaE [b0870] or glyA [b2551]

41. Pyridoxal 5-phosphate phosphatase (PYDXPP), EC 3.1.3.74
   H2O + Pyridoxal 5'-phosphate → Phosphate + Pyridoxal  (cytosol)
   Genes: cof [b0446] or yigL [b3826] or ybhA [b0766]

42. Pyridoxal kinase (PYDXK), EC 2.7.1.35
   ATP + Pyridoxal → ADP + H+ + Pyridoxal 5'-phosphate  (cytosol)
   Genes: pdxY [b1636] or pdxK [b2418]

43. Pyridoxine 5'-phosphate oxidase (PDX5POi), EC 1.4.3.5
   O2 + Pyridoxine 5'-phosphate → Hydrogen peroxide + Pyridoxal 5'-phosphate  (cytosol)
   Genes: pdxH [b1638]

44. Pyridoxine 5-phosphate phosphatase (PDXPP), EC 3.1.3.74
   H2O + Pyridoxine 5'-phosphate → Phosphate + Pyridoxine  (cytosol)
   Genes: ybhA [b0766]

45. Pyridoxine kinase (PYDXNK), EC 2.7.1.35
   ATP + Pyridoxine → ADP + H+ + Pyridoxine 5'-phosphate  (cytosol)
   Genes: pdxK [b2418]

46. Thiazole phosphate synthesis (THZPSN3)
   ATP + Dehydroglycine + 1-deoxy-D-xylulose 5-phosphate + H+ + IscS with bound sulfur + NADPH → 4-Methyl-5-(2-phosphoethyl)-thiazole + AMP + CO2 + 2 H2O + IscS sulfur acceptor protein + NADP+ + Diphosphate  (cytosol)
   Genes: iscS [b2530] and thiF [b3992] and thiH [b3990] and thiI [b0423] and thiS [b4407]

47. Thiamine-phosphate diphosphorylase (TMPPP), EC 2.5.1.3
   2-Methyl-4-amino-5-hydroxymethylpyrimidine diphosphate + 4-Methyl-5-(2-phosphoethyl)-thiazole + H+ → Diphosphate + Thiamin monophosphate  (cytosol)
   Genes: thiE [b3993]

48. Thiamine-phosphate kinase (TMPK), EC 2.7.4.16
   ATP + Thiamin monophosphate → ADP + Thiamine diphosphate  (cytosol)
   Genes: thiL [b0417]

49. Thiamin pyrophosphatase (TDP), EC 3.6.1, 3.6.1.-, 3.6.1.15
   H2O + Thiamine diphosphate → H+ + Phosphate + Thiamin monophosphate  (cytosol)
   Genes: nudJ [b1134]

50. ThDP adenylyl transferase (ThDPAT), EC 2.7.7
   ADP + H+ + Thiamine diphosphate → Adenosine thiamine triphosphate + Phosphate  (cytosol)

51. ISC Cysteine desulfuration (ICYSDS)
   L-Cysteine + IscS sulfur acceptor protein → L-Alanine + IscS with bound sulfur  (cytosol)
   Genes: iscS [b2530]

52. 8-amino-7-oxononanoate synthase (AOXSr2), EC 2.3.1.47
   L-Alanine + Pimeloyl-[acyl-carrier protein] → 8-Amino-7-oxononanoate + Acyl carrier protein + CO2  (cytosol)
   Genes: bioF [b0776]

53. Adenosylmethionine-8-amino-7-oxononanoate transaminase (AMAOTr), EC 2.6.1.62
   8-Amino-7-oxononanoate + S-Adenosyl-L-methionine ⇌ S-Adenosyl-4-methylthio-2-oxobutanoate + 7,8-Diaminononanoate  (cytosol)
   Genes: bioA [b0774]

54. Dethiobiotin synthase (DBTS), EC 6.3.3.3
   ATP + CO2 + 7,8-Diaminononanoate → ADP + Dethiobiotin + 3 H+ + Phosphate  (cytosol)
   Genes: bioD [b0778]

55. Biotin synthase (BTS5)
   [2Fe-2S] iron-sulfur cluster + S-Adenosyl-L-methionine + Dethiobiotin → [2Fe-1S] desulfurated iron-sulfur cluster + Biotin + 5'-Deoxyadenosine + H+ + L-Methionine  (cytosol)
   Genes: bioB [b0775]

56. ISC [2Fe-2S] regeneration (I2FE2SR)
   [2Fe-1S] desulfurated iron-sulfur cluster + IscS with bound sulfur + IscU scaffold protein → 4 H+ + IscS sulfur acceptor protein + IscU with bound [2Fe-2S] cluster  (cytosol)
   Genes: iscS [b2530] and iscU [b2529]

57. ISC [2Fe-2S] Synthesis II (I2FE2SS2)
   FADH2 + 2 Fe2+ + 2 IscS with bound sulfur + IscU with bound [2Fe-2S] cluster → FAD + 6 H+ + 2 IscS sulfur acceptor protein + IscU with two bound [2Fe-2S] clusters  (cytosol)
   Genes: cyaY [b3807] and iscS [b2530] and iscU [b2529]

58. ISC [4Fe-4S] Reduction (I4FE4SR)
   FADH2 + 2 H+ + IscU with two bound [2Fe-2S] clusters → FAD + IscU with bound [4Fe-4S] cluster  (cytosol)
   Genes: iscU [b2529]

59. ISC [4Fe-4S] Transfer (I4FE4ST)
   4 H+ + IscU with bound [4Fe-4S] cluster → [4Fe-4S] iron-sulfur cluster + IscU scaffold protein  (cytosol)
   Genes: iscA [b2528] and iscU [b2529]

60. Iron-sulfur cluster damage (peroxide, spontaneous) (FESD1s)
   2 [4Fe-4S] iron-sulfur cluster + 2 H+ + Hydrogen peroxide → 2 [3Fe-4S] damaged iron-sulfur cluster + 2 Fe3+ + 2 H2O  (cytosol)
   Genes: none (spontaneous)

61. Iron-sulfur cluster repair (FESR)
   [3Fe-4S] damaged iron-sulfur cluster + Fe2+ → [4Fe-4S] iron-sulfur cluster  (cytosol)
   Genes: ytfE [b4209]

62. Iron-sulfur cluster damage (nitrous oxide, spontaneous) (FESD2s)
   2 [4Fe-4S] iron-sulfur cluster + 2 H+ + 2 Nitric oxide → 2 [3Fe-4S] damaged iron-sulfur cluster + 2 Fe3+ + H2O + Nitrous oxide  (cytosol)
   Genes: none (spontaneous)

63. Fe(III) reduction (FE3Ri)
   FADH2 + 2 Fe3+ → FAD + 2 Fe2+ + 2 H+  (cytosol)
   Genes: fre [b3844]

64. Ferrochelatase (FCLT), EC 4.99.1.1
   Fe2+ + Protoporphyrin → 2 H+ + Protoheme  (cytosol)
   Genes: hemH [b0475]

65. ISC [2Fe-2S] Synthesis (I2FE2SS)
   FADH2 + 2 Fe2+ + 2 IscS with bound sulfur + IscU scaffold protein → FAD + 6 H+ + 2 IscS sulfur acceptor protein + IscU with bound [2Fe-2S] cluster  (cytosol)
   Genes: cyaY [b3807] and iscS [b2530] and iscU [b2529]

66. ISC [2Fe-2S] Transfer (I2FE2ST)
   4 H+ + IscU with bound [2Fe-2S] cluster → [2Fe-2S] iron-sulfur cluster + IscU scaffold protein  (cytosol)
   Genes: iscA [b2528] and iscU [b2529]

67. SUF [2Fe-2S] Synthesis (S2FE2SS)
   ATP + FADH2 + 2 Fe2+ + H2O + SufBCD scaffold complex + 2 SufSE with bound sulfur → ADP + FAD + 7 H+ + Phosphate + SufBCD with bound [2Fe-2S] cluster + 2 SufSE sulfur acceptor complex  (cytosol)
   Genes: cyaY [b3807] and sufB [b1683] and sufC [b1682] and sufD [b1681] and sufE [b1679] and sufS [b1680]

68. SUF [2Fe-2S] Synthesis II (S2FE2SS2)
   ATP + FADH2 + 2 Fe2+ + H2O + SufBCD with bound [2Fe-2S] cluster + 2 SufSE with bound sulfur → ADP + FAD + 7 H+ + Phosphate + SufBCD with two bound [2Fe-2S] clusters + 2 SufSE sulfur acceptor complex  (cytosol)
   Genes: cyaY [b3807] and sufB [b1683] and sufC [b1682] and sufD [b1681] and sufE [b1679] and sufS [b1680]

69. SUF [4Fe-4S] Reduction (S4FE4SR)
   FADH2 + 2 H+ + SufBCD with two bound [2Fe-2S] clusters → FAD + SufBCD with bound [4Fe-4S] cluster  (cytosol)
   Genes: sufB [b1683] and sufC [b1682] and sufD [b1681]

70. SUF [4Fe-4S] Transfer (S4FE4ST)
   4 H+ + SufBCD with bound [4Fe-4S] cluster → [4Fe-4S] iron-sulfur cluster + SufBCD scaffold complex  (cytosol)
   Genes: sufA [b1684] and sufB [b1683] and sufC [b1682] and sufD [b1681]

71. Lipoate synthase (LIPOS)
   [4Fe-4S] iron-sulfur cluster + 2 S-Adenosyl-L-methionine + H+ + NAD+ + Octanoate (protein bound) → [2Fe-2S] iron-sulfur cluster + 2 5'-Deoxyadenosine + 2 Fe2+ + Lipoate (protein bound) + 2 L-Methionine + NADH  (cytosol)
   Genes: lipA [b0628]

72. 5'-deoxyadenosine nuclosidase (5DOAN)
   5'-Deoxyadenosine + H2O → 5'-deoxyribose + Adenine  (cytosol)
   Genes: mtn [b0159]

73. Sirohydrochlorin ferrochelatase (SHCHF), EC 4.99.1.4
   Fe2+ + Sirohydrochlorin → 3 H+ + Siroheme  (cytosol)
   Genes: cysG [b3368]

74. SUF [2Fe-2S] regeneration (S2FE2SR)
   [2Fe-1S] desulfurated iron-sulfur cluster + ATP + H2O + SufBCD scaffold complex + SufSE with bound sulfur → ADP + 5 H+ + Phosphate + SufBCD with bound [2Fe-2S] cluster + SufSE sulfur acceptor complex  (cytosol)
   Genes: sufB [b1683] and sufC [b1682] and sufD [b1681] and sufE [b1679] and sufS [b1680]

75. SUF [2Fe-2S] Transfer (S2FE2ST)
   4 H+ + SufBCD with bound [2Fe-2S] cluster → [2Fe-2S] iron-sulfur cluster + SufBCD scaffold complex  (cytosol)
   Genes: sufA [b1684] and sufB [b1683] and sufC [b1682] and sufD [b1681]

76. SUF Cysteine desulfuration (SCYSDS)
   L-Cysteine + SufSE sulfur acceptor complex → L-Alanine + SufSE with bound sulfur  (cytosol)
   Genes: sufE [b1679] and sufS [b1680]

77. MoaD sulfuration (nadh, assumed) (MOADSUx)
   IscS with bound sulfur + MoaD Protein with bound AMP + NADH → AMP + IscS sulfur acceptor protein + MoaD Protein with thiocarboxylate + NAD+  (cytosol)
   Genes: iscS [b2530] and moaD [b0784]

78. Molybdopterin synthase (MPTS)
   Cyclic pyranopterin monophosphate + Cu2+ + 2 MoaD Protein with thiocarboxylate → 5 H+ + 2 MoaD Protein with carboxylate + Molybdopterin  (cytosol)
   Genes: moaD [b0784] and moaE [b0785]

79. Molybdopterin synthase sulfurylase (MPTSS)
   ATP + H+ + MoaD Protein with carboxylate → MoaD Protein with bound AMP + Diphosphate  (cytosol)
   Genes: moeB [b0826]

80. Molybdopterin adenylyltransferase (MPTAT), EC 2.7.7.75
   ATP + H+ + Molybdopterin → Adenylated molybdopterin + Diphosphate  (cytosol)
   Genes: mog [b0009]

81. Bis-molybdenum cofactor synthase (BMOCOS)
   Molybdenum cofactor + Adenylated molybdopterin → AMP + Bis-molybdenum cofactor + Cu2+  (cytosol)
   Genes: moeA [b0827]

82. Bis-molybdopterin guanine dinucleotide synthase (single GDP) (BMOGDS1)
   Bis-molybdenum cofactor + GTP + H+ → Bis-molybdopterin mono-guanine dinucleotide + Diphosphate  (cytosol)
   Genes: mobA [b3857] or (mobA [b3857] and mobB [b3856])

83. Bis-molybdopterin guanine dinucleotide synthase (BMOGDS2)
   Bis-molybdopterin mono-guanine dinucleotide + GTP + H+ → Bis-molybdopterin guanine dinucleotide + Diphosphate  (cytosol)
   Genes: mobA [b3857] or (mobA [b3857] and mobB [b3856])

84. Tungsten bispterin cofactor synthase (BWCOS)
   Adenylated molybdopterin + Tungsten binding cofactor → AMP + Tungsten bispterin cofactor + Cu2+  (cytosol)
   Genes: moeA [b0827]

85. Tungsten bispterin guanine dinucleotide synthase (single GDP) (BWCOGDS1)
   Tungsten bispterin cofactor + GTP + H+ → Tungsten bispterin cofactor mono-guanine dinucleotide + Diphosphate  (cytosol)
   Genes: mobA [b3857] or (mobA [b3857] and mobB [b3856])

86. Tungsten bispterin guanine dinucleotide synthase (BWCOGDS2)
   Tungsten bispterin cofactor mono-guanine dinucleotide + GTP + H+ → Tungsten bispterin cofactor guanine dinucleotide + Diphosphate  (cytosol)
   Genes: mobA [b3857] or (mobA [b3857] and mobB [b3856])

87. Molybdenum cofactor synthase (MOCOS)
   2 H+ + Molybdate + Adenylated molybdopterin → AMP + Cu2+ + H2O + Molybdenum cofactor  (cytosol)
   Genes: moeA [b0827]

88. Molybdopterin cytidine dinucleotide synthase (MOCDS)
   CTP + H+ + Molybdenum cofactor → Molybdopterin cytosine dinucleotide + Diphosphate  (cytosol)
   Genes: mocA [b2877]

89. Molybdopterin guanine dinucleotide synthase (MOGDS)
   GTP + H+ + Molybdenum cofactor → Molybdopterin guanine dinucleotide + Diphosphate  (cytosol)
   Genes: mobA [b3857] or (mobA [b3857] and mobB [b3856])

90. Tungsten pterin cofactor synthase (WCOS)
   2 H+ + Adenylated molybdopterin + Tungstate → AMP + Cu2+ + H2O + Tungsten binding cofactor  (cytosol)
   Genes: moeA [b0827]

91. Gamma-glutamylcysteine synthetase (GLUCYS), EC 6.3.2.2
   ATP + L-Cysteine + L-Glutamate → ADP + Gamma-L-Glutamyl-L-cysteine + H+ + Phosphate  (cytosol)
   Genes: gshA [b2688]

92. Glutathione synthetase (GTHS), EC 6.3.2.3
   ATP + Gamma-L-Glutamyl-L-cysteine + Glycine → ADP + Reduced glutathione + H+ + Phosphate  (cytosol)
   Genes: gshB [b2947]

93. Formaldehyde glutathione ligase (spontaneous) (FALGTHLs), EC 4.4.1.22
   Formaldehyde + Reduced glutathione ⇌ Hydroxymethylglutathione  (cytosol)
   Genes: none (spontaneous)

94. Formaldehyde dehydrogenase (FALDH2), EC 1.1.1, 1.1.1.284
   Hydroxymethylglutathione + NAD+ ⇌ S-Formylglutathione + H+ + NADH  (cytosol)
   Genes: frmA [b0356]

95. S-Formylglutathione hydralase (SFGTHi), EC 3.1.2.12
   S-Formylglutathione + H2O → Formate + Reduced glutathione + H+  (cytosol)
   Genes: yeiG [b2154] or frmB [b0355]

96. Glutathione oxidoreductase (GTHOr), EC 1.8.1.7
   Oxidized glutathione + H+ + NADPH ⇌ 2 Reduced glutathione + NADP+  (cytosol)
   Genes: gor [b3500]

97. Glutamyl-tRNA synthetase (GLUTRS), EC 6.1.1, 6.1.1.17, 6.1.1.24
   ATP + L-Glutamate + TRNA (Glu) → AMP + L-Glutamyl-tRNA(Glu) + Diphosphate  (cytosol)
   Genes: gltX [b2400]

98. Glutamyl-tRNA reductase (GLUTRR), EC 1.2.1.70
   L-Glutamyl-tRNA(Glu) + H+ + NADPH → L-Glutamate 1-semialdehyde + NADP+ + TRNA (Glu)  (cytosol)
   Genes: hemA [b1210]

99. Glutamate-1-semialdehyde aminotransferase (G1SAT), EC 5.4.3.8
   L-Glutamate 1-semialdehyde ⇌ 5-Amino-4-oxopentanoate  (cytosol)
   Genes: hemL [b0154]

100. Porphobilinogen synthase (PPBNGS), EC 4.2.1.24
   2 5-Amino-4-oxopentanoate → H+ + 2 H2O + Porphobilinogen  (cytosol)
   Genes: hemB [b0369]

101. Hydroxymethylbilane synthase (HMBS), EC 2.5.1.61, 4.3.1.8
   H2O + 4 Porphobilinogen → Hydroxymethylbilane + 4 Ammonium  (cytosol)
   Genes: hemC [b3805]

102. Uroporphyrinogen-III synthase (UPP3S), EC 4.2.1.75
   Hydroxymethylbilane → H2O + Uroporphyrinogen III  (cytosol)
   Genes: hemD [b3804]

103. Uroporphyrinogen methyltransferase (UPP3MT), EC 2.1.1.107
   2 S-Adenosyl-L-methionine + Uroporphyrinogen III → 2 S-Adenosyl-L-homocysteine + Dihydrosirohydrochlorin + H+  (cytosol)
   Genes: hemX [b3803] or cysG [b3368]

104. Sirohydrochlorin dehydrogenase (NAD) (SHCHD2), EC 1.3.1.76
   Dihydrosirohydrochlorin + NAD+ → H+ + NADH + Sirohydrochlorin  (cytosol)
   Genes: cysG [b3368]